UTI89 (PaulineGHG/aucomana): D-galactose detoxification
Organism: an organism or community that the file does not name
3 reactions and 4 genes.

1. galactokinase (GALACTOKIN-RXN)
   α-D-galactopyranose + ATP ⇌ H+ + α-D-galactose 1-phosphate + ADP  (cytosol)
   Genes: (UTI89_C0754) or (UTI89_C2317)

2. UTP:alpha-D-hexose-1-phosphate uridylyltransferase (UTPHEXPURIDYLYLTRANS-RXN)
   H+ + UTP + α-D-galactose 1-phosphate ⇌ UDP-α-D-galactose + diphosphate  (cytosol)
   Genes: UTI89_C0755

3. UDP-galactose-4-epimerase (UDPGLUCEPIM-RXN)
   UDP-α-D-glucose ⇌ UDP-α-D-galactose  (cytosol)
   Genes: UTI89_C0756